EMBL GEMs Reyranella massiliensis 521: Butanoate metabolism
Organism: Reyranella massiliensis 521
5 reactions and 5 genes.
The model file names no subsystems; reactions are grouped by the subsystem or pathway that their identifiers have in BiGG, VMH, KEGG or MetaCyc, so a group may be only a fragment of its pathway.

reaction | equation | compartment | EC | gene rule | PMID
ACTD: Acetoin dehydrogenase | Nicotinamide adenine dinucleotide + R Acetoin -> H+ + Nicotinamide adenine dinucleotide - reduced + Diacetyl | cytosol | 1.1.1.303 | WP_020694635.1 | -
ACTDa: Acetoin dehydrogenase | Nicotinamide adenine dinucleotide phosphate + R Acetoin -> H+ + Nicotinamide adenine dinucleotide phosphate - reduced + Diacetyl | cytosol | - | WP_020694635.1 | -
BUTKr: Butyrate kinase | ATP + Butyrate (n-C4:0) -> ADP + Butanoyl phosphate | cytosol | 2.7.2.7 | - | -
PBUTT: Phosphate butyryltransferase | Butanoyl-CoA + Phosphate <-> Coenzyme A + Butanoyl phosphate | cytosol | 2.3.1.19 | WP_043283779.1 | -
HCO3E: HCO3 equilibration reaction | CO2 + H2O <-> H+ + Bicarbonate | cytosol | 4.2.1.1 | WP_020694321.1 or WP_020699448.1 or WP_043283496.1 (can also be spontaneous) | -